Glycine, Serine and threonine metabolism in Pseudomonas putida KT2440
Subsystem of iJN746 (SBRG/bigg_models), a genome-scale metabolic model of Pseudomonas putida KT2440. It holds 25 reactions and 42 genes.

- H+ [periplasm] + Choline [periplasm] => Choline [cytosol] + H+ [cytosol]. Choline transport via proton symport (periplasm), encoded by PP_5061.
- Choline + NAD+ => Betaine aldehyde + H+ + NADH in the cytosol. Choline dehydrogenase (EC 1.1.1, 1.1.1.1), encoded by PP_5064.
- Betaine aldehyde + H2O + NAD+ => NADH + 2 H+ + Glycine betaine in the cytosol. Betaine-aldehyde dehydrogenase (EC 1.2.1.8), encoded by PP_5063.
- Glycine betaine + L-Homocysteine => N,N-Dimethylglycine + L-Methionine in the cytosol. Betaine-homocysteine S-methyltransferase (EC 2.1.1.5), no gene assigned.
- N,N-Dimethylglycine + H2O + FAD <=> Formaldehyde + FADH2 + Sarcosine in the cytosol. DMGDH, no gene assigned.
- O2 + Sarcosine + H2O => Formaldehyde + Hydrogen peroxide + Glycine in the cytosol. Sarcosine oxidase (EC 1.5.3.1), encoded by PP_0324 and PP_0325 and PP_0323 and PP_0326.
- 5,6,7,8-Tetrahydrofolate + L-Serine <=> 5,10-Methylenetetrahydrofolate + H2O + Glycine in the cytosol. Glycine hydroxymethyltransferase, reversible (EC 2.1.2.1), encoded by (PP_0322) or (PP_0671).
- NAD+ + 5,6,7,8-Tetrahydrofolate + Glycine => CO2 + Ammonium + 5,10-Methylenetetrahydrofolate + NADH in the cytosol. Glycine Cleavage System (EC 1.4.4.2, 1.8.1.4, 2.1.2.10), encoded by (PP_5193) and (PP_5192) and (PP_5194) and (PP_4187) or (PP_0986) and (PP_0989) and (PP_4187) and (PP_0988).
- Glycine + tRNA(Gly) + ATP => AMP + Diphosphate + Glycyl-tRNA(Gly) in the cytosol. Glycyl-tRNA synthetase (EC 6.1.1.14), encoded by PP_0060 and PP_0061.
- L-Threonine <=> Acetaldehyde + Glycine in the cytosol. THRAr, encoded by PP_0321.
- ATP [cytosol] + Choline sulfate [periplasm] + H2O [cytosol] => ADP [cytosol] + Phosphate [cytosol] + H+ [cytosol] + Choline sulfate [cytosol]. Choline sulfate ABC transporter, encoded by (PP_0076 and PP_0075) or (PP_0871 or PP_0869) and (PP_0870) and (PP_0868).
- H2O + Choline sulfate => Choline + Sulfate + H+ in the cytosol. CHOLINE-SULFATASE-RXN (EC 3.1.6.6), encoded by PP_0077.
- H+ + NADH + Hydroxypyruvate <=> (R)-Glycerate + NAD+ in the cytosol. GLYD, encoded by PP_0762.
- ATP + (R)-Glycerate => 3-Phospho-D-glycerate + ADP + H+ in the cytosol. Glycerate kinase (EC 2.7.1.31), encoded by PP_3178.
- 3-Phospho-D-glycerate + NAD+ <=> H+ + 3-Phosphohydroxypyruvate + NADH in the cytosol. PGCDr, encoded by PP_5155.
- L-Glutamate + 3-Phosphohydroxypyruvate <=> 2-Oxoglutarate + O-Phospho-L-serine in the cytosol. PSERTr, encoded by PP_1768.
- 2 H+ + L-2,4-Diaminobutanoate + 2-Oxoglutarate <=> L-Aspartate 4-semialdehyde + L-Glutamate in the cytosol. DABAAT (EC 2.6.1.76), encoded by (PP_4223) or (PP_2800).
- H2O + O-Phospho-L-serine => L-Serine + Phosphate in the cytosol. Phosphoserine phosphatase (L-serine) (EC 3.1.3.3), encoded by PP_4909.
- L-Serine <=> Pyruvate + Ammonium in the cytosol. SERD_Lr, encoded by (PP_0987) or (PP_0297) or (PP_3144).
- L-Serine <=> Pyruvate + H+ + Ammonia in the cytosol. L-serine ammonia-lyase (EC 4.3.1.15, 4.3.1.17, 4.3.1.19), encoded by (PP_3446) or (PP_5149).
- ATP + L-Serine + tRNA(Ser) => L-Seryl-tRNA(Ser) + AMP + Diphosphate in the cytosol. Seryl-tRNA synthetase (EC 6.1.1.11), encoded by PP_4000.
- L-Homoserine + ATP => ADP + H+ + O-Phospho-L-homoserine in the cytosol. Homoserine kinase (EC 2.7.1.39), encoded by PP_0121.
- H2O + O-Phospho-L-homoserine => L-Threonine + Phosphate in the cytosol. Threonine synthase (EC 4.2.3.1), encoded by PP_1471.
- L-Threonine => 2-Oxobutanoate + Ammonium in the cytosol. L-threonine deaminase (EC 4.3.1.19), encoded by (PP_3446) or (PP_5149).
- tRNA(Thr) + L-Threonine + ATP => AMP + L-Threonyl-tRNA(Thr) + Diphosphate in the cytosol. Threonyl-tRNA synthetase (EC 6.1.1.3), encoded by PP_2465.

Genes: PP_5063, PP_5061, PP_5064, PP_0077, PP_0076, PP_0075, PP_0871, PP_0869, PP_0870, PP_0868, PP_4223, PP_2800, PP_0322, PP_0671, PP_3178, PP_5193, PP_5192, PP_5194, PP_4187, PP_0986, PP_0989, PP_0988, PP_0762, PP_0060, PP_0061, PP_0121, PP_5155, PP_1768, PP_4909, PP_0324, PP_0325, PP_0323, PP_0326, PP_0987, PP_0297, PP_3144, PP_4000, PP_3446, PP_5149, PP_0321, PP_1471, PP_2465